Rhodosporidium toruloides-GEM_v1.3.0 (SysBioChalmers/MESBcourse): Alkane metabolism
Organism: Rhodotorula toruloides NP11
32 reactions and 4 genes.
The model file names no subsystems; reactions are grouped by the subsystem or pathway that their identifiers have in BiGG, VMH, KEGG or MetaCyc, so a group may be only a fragment of its pathway.

- decanol + 370.11 prot_M7WVH5 + H2O + 2 NAD -> decanal + 2 H+ + 2 NADH in the cytoplasm. long-chain alcohol dehydrogenase (C10), encoded by RHTO_01311. Included by getModelFromHomology
- decanal + 370.11 prot_M7WVH5 + 2 H+ + 2 NADH -> decanol + H2O + 2 NAD in the cytoplasm. long-chain alcohol dehydrogenase (C10) (reversible), encoded by RHTO_01311. Included by getModelFromHomology
- decanol + 0.417242 prot_M7XN51 + H2O + 2 NAD -> decanal + 2 H+ + 2 NADH in the cytoplasm. long-chain alcohol dehydrogenase (C10), encoded by RHTO_03062. Included by getModelFromHomology
- decanal + 0.210495 prot_M7XN51 + 2 H+ + 2 NADH -> decanol + H2O + 2 NAD in the cytoplasm. long-chain alcohol dehydrogenase (C10) (reversible), encoded by RHTO_03062. Included by getModelFromHomology
- decanol + 4.65036 prot_M7X5K1 + H2O + 2 NAD -> decanal + 2 H+ + 2 NADH in the cytoplasm. long-chain alcohol dehydrogenase (C10), encoded by RHTO_03098. Included by getModelFromHomology
- decanal + 3.45039 prot_M7X5K1 + 2 H+ + 2 NADH -> decanol + H2O + 2 NAD in the cytoplasm. long-chain alcohol dehydrogenase (C10) (reversible), encoded by RHTO_03098. Included by getModelFromHomology
- decanol + 0.000156508 prot_M7XJI6 + H2O + 2 NAD -> decanal + 2 H+ + 2 NADH in the cytoplasm. long-chain alcohol dehydrogenase (C10), encoded by RHTO_03559. Included by getModelFromHomology
- decanal + 0.326626 prot_M7XJI6 + 2 H+ + 2 NADH -> decanol + H2O + 2 NAD in the cytoplasm. long-chain alcohol dehydrogenase (C10) (reversible), encoded by RHTO_03559. Included by getModelFromHomology
- decanal + 370.11 prot_M7WVH5 + H2O + NAD -> decanoate + 2 H+ + NADH in the cytoplasm. long-chain aldehyde dehydrogenase (C10) (EC 1.2.1.48), encoded by RHTO_01311. Included by getModelFromHomology
- decanal + 4.87067 prot_M7XN51 + H2O + NAD -> decanoate + 2 H+ + NADH in the cytoplasm. long-chain aldehyde dehydrogenase (C10) (EC 1.2.1.48), encoded by RHTO_03062. Included by getModelFromHomology
- decanal + 4.88736 prot_M7X5K1 + H2O + NAD -> decanoate + 2 H+ + NADH in the cytoplasm. long-chain aldehyde dehydrogenase (C10) (EC 1.2.1.48), encoded by RHTO_03098. Included by getModelFromHomology
- decanal + 0.000156508 prot_M7XJI6 + H2O + NAD -> decanoate + 2 H+ + NADH in the cytoplasm. long-chain aldehyde dehydrogenase (C10) (EC 1.2.1.48), encoded by RHTO_03559. Included by getModelFromHomology
- dodecanol + 370.11 prot_M7WVH5 + H2O + 2 NAD -> dodecanal + 2 H+ + 2 NADH in the cytoplasm. long-chain alcohol dehydrogenase (C12), encoded by RHTO_01311. Included by getModelFromHomology
- dodecanal + 370.11 prot_M7WVH5 + 2 H+ + 2 NADH -> dodecanol + H2O + 2 NAD in the cytoplasm. long-chain alcohol dehydrogenase (C12) (reversible), encoded by RHTO_01311. Included by getModelFromHomology
- dodecanol + 0.406599 prot_M7XN51 + H2O + 2 NAD -> dodecanal + 2 H+ + 2 NADH in the cytoplasm. long-chain alcohol dehydrogenase (C12), encoded by RHTO_03062. Included by getModelFromHomology
- dodecanal + 0.232627 prot_M7XN51 + 2 H+ + 2 NADH -> dodecanol + H2O + 2 NAD in the cytoplasm. long-chain alcohol dehydrogenase (C12) (reversible), encoded by RHTO_03062. Included by getModelFromHomology
- dodecanol + 4.64145 prot_M7X5K1 + H2O + 2 NAD -> dodecanal + 2 H+ + 2 NADH in the cytoplasm. long-chain alcohol dehydrogenase (C12), encoded by RHTO_03098. Included by getModelFromHomology
- dodecanal + 3.75739 prot_M7X5K1 + 2 H+ + 2 NADH -> dodecanol + H2O + 2 NAD in the cytoplasm. long-chain alcohol dehydrogenase (C12) (reversible), encoded by RHTO_03098. Included by getModelFromHomology
- dodecanol + 0.000156508 prot_M7XJI6 + H2O + 2 NAD -> dodecanal + 2 H+ + 2 NADH in the cytoplasm. long-chain alcohol dehydrogenase (C12), encoded by RHTO_03559. Included by getModelFromHomology
- dodecanal + 0.326626 prot_M7XJI6 + 2 H+ + 2 NADH -> dodecanol + H2O + 2 NAD in the cytoplasm. long-chain alcohol dehydrogenase (C12) (reversible), encoded by RHTO_03559. Included by getModelFromHomology
- dodecanal + 370.11 prot_M7WVH5 + H2O + NAD -> decanoate + 2 H+ + NADH in the cytoplasm. long-chain aldehyde dehydrogenase (C12) (EC 1.2.1.48), encoded by RHTO_01311. Included by getModelFromHomology
- dodecanal + 4.76146 prot_M7XN51 + H2O + NAD -> decanoate + 2 H+ + NADH in the cytoplasm. long-chain aldehyde dehydrogenase (C12) (EC 1.2.1.48), encoded by RHTO_03062. Included by getModelFromHomology
- dodecanal + 4.77778 prot_M7X5K1 + H2O + NAD -> decanoate + 2 H+ + NADH in the cytoplasm. long-chain aldehyde dehydrogenase (C12) (EC 1.2.1.48), encoded by RHTO_03098. Included by getModelFromHomology
- dodecanal + 0.000156508 prot_M7XJI6 + H2O + NAD -> decanoate + 2 H+ + NADH in the cytoplasm. long-chain aldehyde dehydrogenase (C12) (EC 1.2.1.48), encoded by RHTO_03559. Included by getModelFromHomology
- hexadecanol + 370.11 prot_M7WVH5 + H2O + 2 NAD -> hexadecanal + 2 H+ + 2 NADH in the cytoplasm. long-chain alcohol dehydrogenase (C16), encoded by RHTO_01311. Included by getModelFromHomology
- hexadecanal + 370.11 prot_M7WVH5 + 2 H+ + 2 NADH -> hexadecanol + H2O + 2 NAD in the cytoplasm. long-chain alcohol dehydrogenase (C16) (reversible), encoded by RHTO_01311. Included by getModelFromHomology
- hexadecanol + 0.393226 prot_M7XN51 + H2O + 2 NAD -> hexadecanal + 2 H+ + 2 NADH in the cytoplasm. long-chain alcohol dehydrogenase (C16), encoded by RHTO_03062. Included by getModelFromHomology
- hexadecanal + 0.263936 prot_M7XN51 + 2 H+ + 2 NADH -> hexadecanol + H2O + 2 NAD in the cytoplasm. long-chain alcohol dehydrogenase (C16) (reversible), encoded by RHTO_03062. Included by getModelFromHomology
- hexadecanol + 4.62955 prot_M7X5K1 + H2O + 2 NAD -> hexadecanal + 2 H+ + 2 NADH in the cytoplasm. long-chain alcohol dehydrogenase (C16), encoded by RHTO_03098. Included by getModelFromHomology
- hexadecanal + 4.01343 prot_M7X5K1 + 2 H+ + 2 NADH -> hexadecanol + H2O + 2 NAD in the cytoplasm. long-chain alcohol dehydrogenase (C16) (reversible), encoded by RHTO_03098. Included by getModelFromHomology
- hexadecanol + 0.000156508 prot_M7XJI6 + H2O + 2 NAD -> hexadecanal + 2 H+ + 2 NADH in the cytoplasm. long-chain alcohol dehydrogenase (C16), encoded by RHTO_03559. Included by getModelFromHomology
- hexadecanal + 0.326626 prot_M7XJI6 + 2 H+ + 2 NADH -> hexadecanol + H2O + 2 NAD in the cytoplasm. long-chain alcohol dehydrogenase (C16) (reversible), encoded by RHTO_03559. Included by getModelFromHomology